2702.457 (emmamglass/bacterialvaginosis_interactions): Riboflavin metabolism
Organism: Gardnerella vaginalis
4 reactions and 2 genes.
The model file names no subsystems; reactions are grouped by the subsystem or pathway that their identifiers have in BiGG, VMH, KEGG or MetaCyc, so a group may be only a fragment of its pathway.
Gene identifiers with a prefix, such as sbr:SY1_23010, appear to be sequence matches in KEGG and can belong to other species.

1. ATP:riboflavin 5'-phosphotransferase (rxn32424_c), EC 2.7.1.26
   Riboflavin + ATP <=> FMN + ADP  (cytosol)
   Genes: sbr:SY1_23010

2. ATP:FMN adenylyltransferase (rxn33129_c), EC 2.7.7.2
   ATP + FMN => PPi + FAD  (cytosol)
   Genes: sbr:SY1_23010

3. 5-amino-6-(5-phosphoribitylamino)uracil phosphatase (rxn31834_c), EC 3.1.3.-, 3.1.3.104
   5-Amino-6--5-phosphoribitylaminouracil + H2O => 4--1-D-Ribitylamino-5-aminouracil + Phosphate  (cytosol)
   Genes: cpat:CLPA_c11640

4. FAD nucleotidohydrolase (rxn00121_c), EC 3.6.1.18, 3.6.1.9
   FAD + H2O => FMN + AMP + 2 H+  (cytosol)

Genes: sbr:SY1_23010, cpat:CLPA_c11640